One subsystem of 571.706 (emmamglass/ProbioticsAndWomensHealth), a genome-scale metabolic model of Klebsiella oxytoca: 6 reactions and 21 genes.
The model file names no subsystems; reactions are grouped by the subsystem or pathway that their identifiers have in BiGG, VMH, KEGG or MetaCyc, so a group may be only a fragment of its pathway.
Identifiers like koe:A225_3836 are KEGG genes, often of other species, which seem to stand in for this genome's matching genes.

reaction | equation | compartment | EC | gene rule | PMID
Reduced Ferredoxin:Acetylene Oxidoreductase (Atp-Hydrolysing) | Ethyne + H2O + ATP + H+ + Reducedferredoxin <=> Ethylene + ADP + Phosphate + Oxidizedferredoxin | cytosol | 1.18.6.1 | koe:A225_3836 or ree:electrica_03292 or dalk:DSCA_49930 or koc:AB185_17025 or csc:Csac_2463 or dku:Desku_2205 | -
cis-1,3-Dichloropropene chlorohydrolase | cis-1,3-Dichloropropene + H2O <=> H+ + Cl- + cis-3-Chloro-2-propene-1-ol | cytosol | 3.8.1.5 | dia:Dtpsy_1592 or sap:Sulac_0449 | -
1,2-Dichloroethane halidohydrolase | Dutch liquid + H2O <=> 2-Chloroethanol + H+ + Cl- | cytosol | 3.8.1.5 | dia:Dtpsy_1592 or sap:Sulac_0449 | -
trans-1,3-Dichloropropene chlorohydrolase | trans-1,3-Dichloropropene + H2O <=> trans-3-Chloro-2-propene-1-ol + H+ + Cl- | cytosol | 3.8.1.5 | dia:Dtpsy_1592 or sap:Sulac_0449 | -
2-Chloroethanol:Cytochrome C Oxidoreductase | Pyrroloquinoline-quinone + 2-Chloroethanol => 2-Chloroethanal + PQQH2 | cytosol | 1.1.2.8 | sus:Acid_3122 | -
cis-3-Chloro-2-propene-1-ol:NAD+ oxidoreductase | cis-3-Chloro-2-propene-1-ol + NAD <=> cis-3-Chloroallyl aldehyde + NADH + H+ | cytosol | 1.1.1.1 | kox:KOX_20090 or kox:KOX_19595 or koc:AB185_06630 or rle:pRL100135 or hya:HY04AAS1_1631 or ock:EXM22_12425 or rpb:RPB_0946 or reh:H16_B0517 or reh:H16_B1699 or trb:HB776_05105 or koc:AB185_18845 or bbet:F8237_28030 | -

Subsystem: Chloroalkane and chloroalkene degradation